miBC2022_Anaerotardibacter_muris_CLA_AA_M13-draft (thh32/MiMiC2): formaldehyde assimilation I (serine pathway)
Organism: an organism or community that the file does not name
6 reactions and 4 genes.

1. (S)-malate:NAD+ oxidoreductase, EC 1.1.1.37
   NAD + L-Malate <=> H+ + NADH + Oxaloacetate  (cytosol)
   Genes: NODE_6_length_118137_cov_52.787489_92851_93741

2. 2-phospho-D-glycerate hydro-lyase (phosphoenolpyruvate-forming), EC 4.2.1.11
   2-Phospho-D-glycerate <=> H2O + Phosphoenolpyruvate  (cytosol)
   Genes: NODE_2_length_297936_cov_54.711142_126005_124716

3. 2-Phospho-D-glycerate 2,3-phosphomutase, EC 5.4.2.12
   2-Phospho-D-glycerate <=> 3-Phosphoglycerate  (cytosol)
   Genes: NODE_3_length_236490_cov_50.923722_98782_100302

4. 3-Phospho-D-erythronate hydro-lyase, EC 4.2.1.11
   3-Phospho-D-erythronate <=> H2O + Phosphoenol-4-deoxy-3-tetrulosonate  (cytosol)
   Genes: NODE_2_length_297936_cov_54.711142_126005_124716

5. 5,10-Methylenetetrahydrofolate:glycine hydroxymethyltransferase, EC 2.1.2.1
   H2O + Glycine + 5-10-Methylenetetrahydrofolate <=> L-Serine + Tetrahydrofolate  (cytosol)
   Genes: NODE_2_length_297936_cov_54.711142_112423_111200

6. 5,10-methylenetetrahydromethanopterin:glycine hydroxymethyltransferase, EC 2.1.2.1
   L-Serine + H4MPT => H2O + Glycine + 5,10-Methylenetetrahydromethanopterin  (cytosol)
   Genes: NODE_2_length_297936_cov_54.711142_112423_111200

Genes: NODE_6_length_118137_cov_52.787489_92851_93741, NODE_2_length_297936_cov_54.711142_126005_124716, NODE_2_length_297936_cov_54.711142_112423_111200, NODE_3_length_236490_cov_50.923722_98782_100302